One subsystem of Path2Models BMID000000140338, a genome-scale metabolic model of Flexistipes sinusarabici (strain DSM 4947 / MAS 10): 4 reactions and 5 genes.
The model assigns no subsystems; reactions are grouped by the KEGG pathway of their KEGG reaction, so a group may be only a fragment of its pathway. Arrows are two-way because the pipeline did not curate directions.

- H(+) + NADH(2-) + acetoacetyl-CoA(4-) ⇌ (S)-3-hydroxybutanoyl-CoA(4-) + NAD(+) in the intracellular. (S)-3-Hydroxybutanoyl-CoA:NAD+ oxidoreductase (EC 1.1.1.157, 1.1.1.211, 1.1.1.35), encoded by Flexsi_0397. KEGG R01975.
- H2O + crotonoyl-CoA(4-) ⇌ (S)-3-hydroxybutanoyl-CoA(4-) in the intracellular. (S)-3-Hydroxybutanoyl-CoA hydro-lyase (EC 4.2.1.-, 4.2.1.116, 4.2.1.17, 4.2.1.55), encoded by Flexsi_0403. KEGG R03026.
- CoA + acetoacetyl-CoA(4-) ⇌ 2 acetyl-CoA(4-) in the intracellular. Acetyl-CoA:acetyl-CoA C-acetyltransferase (EC 2.3.1.16, 2.3.1.9), encoded by Flexsi_0169 or Flexsi_2058. KEGG R00238.
- 2 H(+) + 2 hydrogen peroxide + 2 superoxide + Cinnavalininate ⇌ 2 3-hydroxyanthranilate + 4 dioxygen in the intracellular. R02670 (EC 1.11.1.21, 1.11.1.6), encoded by Flexsi_1432. KEGG R02670.

Subsystem: Tryptophan metabolism